Valine, leucine and isoleucine biosynthesis in Rickettsia prowazekii str. Dachau
Subsystem of Path2Models BMID000000140536, a genome-scale metabolic model of Rickettsia prowazekii str. Dachau. It holds 8 reactions and 2 genes.
The model assigns no subsystems; reactions are grouped by the KEGG pathway of their KEGG reaction, so a group may be only a fragment of its pathway. Arrows are two-way because the pipeline did not curate directions.

- 3-methyl-2-oxobutanoate + L-alanine zwitterion <=> L-valine zwitterion + pyruvate in the intracellular. L-Valine:pyruvate aminotransferase (EC 2.6.1.66), encoded by MA3_02105.
- 3-methyl-2-oxobutanoate + L-glutamate <=> L-valine zwitterion + 2-oxoglutarate in the intracellular. L-Valine:2-oxoglutarate aminotransferase (EC 2.6.1.42, 2.6.1.6), encoded by MA3_02105.
- 2-oxoglutarate + L-isoleucine zwitterion <=> (S)-3-methyl-2-oxovalerate + L-glutamate in the intracellular. L-Isoleucine:2-oxoglutarate aminotransferase (EC 2.6.1.42, 2.6.1.67), encoded by MA3_02105.
- H2O + L-isoleucine zwitterion + NAD(+) <=> H(+) + NADH(2-) + NH4(+) + (S)-3-methyl-2-oxovalerate in the intracellular. L-Isoleucine:NAD+ oxidoreductase(deaminating) (EC 1.4.1.9), encoded by MA3_02105.
- H(+) + NADH(2-) + NH4(+) + 4-methyl-2-oxopentanoate <=> L-leucine zwitterion + H2O + NAD(+) in the intracellular. L-leucine:NAD+ oxidoreductase (deaminating) (EC 1.4.1.9), encoded by MA3_02105.
- 4-methyl-2-oxopentanoate + L-glutamate <=> L-leucine zwitterion + 2-oxoglutarate in the intracellular. L-Leucine:2-oxoglutarate aminotransferase (EC 2.6.1.42, 2.6.1.6, 2.6.1.67), encoded by MA3_02105.
- H(+) + NADH(2-) + NH4(+) + 3-methyl-2-oxobutanoate <=> L-valine zwitterion + H2O + NAD(+) in the intracellular. L-Valine:NAD+ oxidoreductase(deaminating) (EC 1.4.1.23, 1.4.1.9), encoded by MA3_02105.
- NH4(+) + 2-oxobutanoate <=> L-threonine zwitterion in the intracellular. L-threonine ammonia-lyase (2-oxobutanoate-forming) (EC 4.3.1.19), encoded by MA3_02210.

Genes: MA3_02210, MA3_02105